# One carbon pool by folate - Nitratidesulfovibrio vulgaris DP4
KEGG pathway dvl00670
Organism: Nitratidesulfovibrio vulgaris DP4 (Prokaryotes > Bacteria > Thermodesulfobacteriota > Nitratidesulfovibrio)
Derived from the reference map by orthology, which does not show that the pathway is active here.
Class: Metabolism > Metabolism of cofactors and vitamins

C1-unit interconversion, prokaryotes (module M00140, partly present):
Step 1: Tetrahydrofolate <=> 5,10-Methylenetetrahydrofolate. 5,10-Methylenetetrahydrofolate + Glycine + H2O <=> Tetrahydrofolate + L-Serine (R00945, EC 2.1.2.1). Catalysed by glycine hydroxymethyltransferase: Dvul_1854.
Step 2: 5,10-Methylenetetrahydrofolate <=> 5,10-Methenyltetrahydrofolate. 5,10-Methylenetetrahydrofolate + NADP+ <=> 5,10-Methenyltetrahydrofolate + NADPH (R01220, EC 1.5.1.5). Catalysed by methylenetetrahydrofolate dehydrogenase (NADP+) / methenyltetrahydrofolate cyclohydrolase: Dvul_2658.
Step 3: 5,10-Methenyltetrahydrofolate <=> 10-Formyltetrahydrofolate. 5,10-Methenyltetrahydrofolate + H2O <=> 10-Formyltetrahydrofolate + H+ (R01655, EC 3.5.4.9). Catalysed by methylenetetrahydrofolate dehydrogenase (NADP+) / methenyltetrahydrofolate cyclohydrolase: Dvul_2658.
Step 4: 10-Formyltetrahydrofolate <=> Tetrahydrofolate. Reaction R00943. No gene is listed for this step.

Methionine degradation (module M00035, partly present):
Step 1: L-Methionine => S-Adenosyl-L-methionine. Orthophosphate + Diphosphate + S-Adenosyl-L-methionine <=> ATP + L-Methionine + H2O (R00177, EC 2.5.1.6). Catalysed by S-adenosylmethionine synthetase: Dvul_0786.
Step 2: S-Adenosyl-L-methionine => S-Adenosyl-L-homocysteine. S-Adenosyl-L-methionine + DNA cytosine <=> S-Adenosyl-L-homocysteine + 5-Methylcytosine in DNA (R04858, EC 2.1.1.37). Catalysed by DNA (cytosine-5)-methyltransferase 1: Dvul_1040.
Step 3: S-Adenosyl-L-homocysteine => L-Homocysteine. S-Adenosyl-L-homocysteine + H2O <=> Adenosine + L-Homocysteine (R00192, EC 3.13.2.1). Catalysed by adenosylhomocysteinase: Dvul_2347.
Step 4: L-Serine + L-Homocysteine => L-Cystathionine. Reaction R01290. No gene is listed for this step.

Further reactions:
  5-Methyltetrahydrofolate <=> Tetrahydrofolate. 5-Methyltetrahydrofolate + L-Homocysteine <=> Tetrahydrofolate + L-Methionine (R00946, EC 2.1.1.13). Catalysed by 5-methyltetrahydrofolate--homocysteine methyltransferase: Dvul_1548.
  Tetrahydrofolate <=> 5,10-Methylenetetrahydrofolate. [Protein]-S8-aminomethyldihydrolipoyllysine + Tetrahydrofolate <=> Dihydrolipoylprotein + 5,10-Methylenetetrahydrofolate + Ammonia (R04125, EC 2.1.2.10). Catalysed by glycine cleavage system T protein (aminomethyltransferase): Dvul_1403.
  5,10-Methylenetetrahydrofolate <=> Tetrahydrofolate. 5,10-Methylenetetrahydrofolate + dUMP + NADPH + H+ <=> Tetrahydrofolate + dTMP + NADP+ (R06613, EC 2.1.1.148). Catalysed by thymidylate synthase (FAD): Dvul_0990.
  5,10-Methylenetetrahydrofolate => 5-Methyltetrahydrofolate. 5-Methyltetrahydrofolate + NAD+ <=> 5,10-Methylenetetrahydrofolate + NADH + H+ (R07168, EC 1.5.1.54). Catalysed by methylenetetrahydrofolate reductase (NADH): Dvul_1992.
  5,10-Methenyltetrahydrofolate => Folinic acid. Folinic acid <=> 5,10-Methenyltetrahydrofolate + H2O (R02300, EC 2.1.2.10). Catalysed by glycine cleavage system T protein (aminomethyltransferase): Dvul_1403.
  Folinic acid => 5,10-Methenyltetrahydrofolate. ATP + Folinic acid + H+ <=> ADP + Orthophosphate + 5,10-Methenyltetrahydrofolate (R02301, EC 6.3.3.2). Catalysed by 5-formyltetrahydrofolate cyclo-ligase: Dvul_2618.
  5,10-Methenyltetrahydrofolate => Tetrahydrofolate. 5'-Phosphoribosylglycinamide + 5,10-Methenyltetrahydrofolate + H2O <=> 5'-Phosphoribosyl-N-formylglycinamide + Tetrahydrofolate (R04326, EC 2.1.2.2). Catalysed by phosphoribosylglycinamide formyltransferase 1: Dvul_2234.
  10-Formyltetrahydrofolate => Tetrahydrofolate. 10-Formyltetrahydrofolate + H2O <=> Formate + Tetrahydrofolate (R00944, EC 3.5.1.10). Catalysed by formyltetrahydrofolate deformylase: Dvul_1591.
  10-Formyltetrahydrofolate <=> Tetrahydrofolate. 10-Formyltetrahydrofolate + 5'-Phosphoribosylglycinamide <=> Tetrahydrofolate + 5'-Phosphoribosyl-N-formylglycinamide (R04325, EC 2.1.2.2). Catalysed by phosphoribosylglycinamide formyltransferase 1: Dvul_2234.
  10-Formyltetrahydrofolate <=> Tetrahydrofolate. 10-Formyltetrahydrofolate + 1-(5'-Phosphoribosyl)-5-amino-4-imidazolecarboxamide <=> Tetrahydrofolate + 1-(5'-Phosphoribosyl)-5-formamido-4-imidazolecarboxamide (R04560, EC 2.1.2.3). Catalysed by phosphoribosylaminoimidazolecarboxamide formyltransferase / IMP cyclohydrolase: Dvul_0180.

Other genes on the map:
  Dvul_1651: glycine dehydrogenase (decarboxylating) alpha subunit [K00282; EC 1.4.4.2]
  Dvul_1652: glycine dehydrogenase (decarboxylating) beta subunit [K00283; EC 1.4.4.2]
  Dvul_1653: dihydrolipoamide dehydrogenase [K00382; EC 1.8.1.4]
  Dvul_1650: glycine cleavage system H protein [K02437]

Modules complete in this genome:
  Glycine cleavage system (M00621)
